Starch and sucrose metabolism in Lactobacillus acetotolerans
Subsystem of Lactobacillus acetotolerans strain UBA5347 (Tjmoutinho/Lactobacillus), a genome-scale metabolic model of Lactobacillus acetotolerans. It holds 6 reactions and 6 genes.
The model file names no subsystems; reactions are grouped by the subsystem or pathway that their identifiers have in BiGG, VMH, KEGG or MetaCyc, so a group may be only a fragment of its pathway.

1. maltose glucohydrolase (rxn00022_c), EC 3.2.1.20
   H2O + Maltose → 2 D-Glucose  (cytosol)
   Genes: 1600_._20_._peg_._1029 or 1600_._20_._peg_._1367

2. alpha,alpha-Trehalose:orthophosphate beta-D-glucosyltransferase (rxn01966_c), EC 2.4.1.64
   Phosphate + TRHL ⇌ D-Glucose + beta-D-Glucose 1-phosphate  (cytosol)
   Genes: 1600_._20_._peg_._923 and 1600_._20_._peg_._923

3. Maltose:phosphate 1-beta-D-glucosyltransferase (rxn01132_c), EC 2.4.1.8
   Phosphate + Maltose ⇌ D-Glucose + beta-D-Glucose 1-phosphate  (cytosol)
   Genes: 1600_._20_._peg_._923 and 1600_._20_._peg_._923

4. alpha,alpha-Trehalose-6-phosphate phosphoglucohydrolase (rxn00606_c), EC 3.2.1.122, 3.2.1.93
   H2O + Trehalose 6-phosphate ⇌ D-Glucose + D-glucose-6-phosphate  (cytosol)
   Genes: 1600_._20_._peg_._1357

5. 3-phospho-D-glyceroyl-phosphate:alpha-D-glucose-1-phosphate 6-phosphotransferase (rxn01215_c), EC 2.7.1.106
   H+ + Glucose-1-phosphate + 1,3-Bisphospho-D-glycerate ⇌ 3-Phosphoglycerate + alpha-D-glucose-1,6-biphosphate  (cytosol)
   Genes: 1600_._20_._peg_._244

6. Maltose-6'-phosphate 6-phosphoglucohydrolase (rxn00607_c), EC 3.2.1.122
   H2O + maltose-6-phosphate → D-Glucose + D-glucose-6-phosphate  (cytosol)
   Genes: 1600_._20_._peg_._551

Genes: 1600_._20_._peg_._1029, 1600_._20_._peg_._1367, 1600_._20_._peg_._923, 1600_._20_._peg_._244, 1600_._20_._peg_._1357, 1600_._20_._peg_._551